Gut microbiome atlas model msp_0027: Phenylalanine, tyrosine and tryptophan biosynthesis
Organism: Parabacteroides merdae (metagenomic species pangenome msp_0027)
18 reactions.
The model file names no subsystems; reactions are grouped by the subsystem or pathway that their identifiers have in BiGG, VMH, KEGG or MetaCyc, so a group may be only a fragment of its pathway.

1. L-Serine hydro-lyase (adding indoleglycerol-phosphate), EC 4.2.1.20
   L-Serine + indol → H2O + L-Tryptophan  (cytosol)

2. L-Arogenate hydro-lyase (decarboxylating), EC 4.2.1.51, 4.2.1.91
   H+ + Pretyrosine → H2O + CO2 + L-Phenylalanine  (cytosol)

3. Phosphoenolpyruvate:D-erythrose-4-phosphate, EC 2.5.1.54, 4.1.2.15
   H2O + Phosphoenolpyruvate + D-Erythrose4-phosphate → Phosphate + H+ + DAHP  (cytosol)

4. 2-Dehydro-3-deoxy-D-arabino-heptonate 7-phosphate phosphate-lyase, EC 4.2.3.4, 4.6.1.3
   DAHP → Phosphate + H+ + 5-Dehydroquinate  (cytosol)

5. 3-Dehydroquinate hydro-lyase, EC 4.2.1.10
   5-Dehydroquinate → H2O + 3-Dehydroshikimate  (cytosol)

6. Shikimate:NADP+ 5-oxidoreductase, EC 1.1.1.25, 1.1.1.282
   NADP + Shikimate ⇌ NADPH + H+ + 3-Dehydroshikimate  (cytosol)

7. (1S,2R)-1-C-(indol-3-yl)glycerol 3-phosphate, EC 4.1.2.8, 4.2.1.20
   Glyceraldehyde3-phosphate + indol → Indoleglycerol phosphate  (cytosol)

8. ATP:shikimate 3-phosphotransferase, EC 2.7.1.71
   ATP + Shikimate → ADP + 3-phosphoshikimate  (cytosol)

9. Phosphoenolpyruvate:3-phosphoshikimate, EC 2.5.1.19
   Phosphoenolpyruvate + 3-phosphoshikimate ⇌ Phosphate + H+ + 5-O--1-Carboxyvinyl-3-phosphoshikimate  (cytosol)

10. 5-O-(1-Carboxyvinyl)-3-phosphoshikimate phosphate-lyase, EC 4.2.3.5
   5-O--1-Carboxyvinyl-3-phosphoshikimate → Phosphate + H+ + Chorismate  (cytosol)

11. Chorismate pyruvate-lyase (amino-accepting), EC 4.1.3.27
   NH3 + Chorismate → H2O + Pyruvate + H+ + Anthranilate  (cytosol)

12. N-(5-Phospho-D-ribosyl)anthranilate:pyrophosphate, EC 2.4.2.18
   Anthranilate + PRPP → PPi + N-5-phosphoribosyl-anthranilate  (cytosol)

13. N-(5-Phospho-beta-D-ribosyl)anthranilate ketol-isomerase, EC 5.3.1.24
   N-5-phosphoribosyl-anthranilate ⇌ 1-(2-carboxyphenylamino)-1-deoxyribulose 5-phosphate  (cytosol)

14. 1-(2-Carboxyphenylamino)-1-deoxy-D-ribulose-5-phosphate, EC 4.1.1.48
   H+ + 1-(2-carboxyphenylamino)-1-deoxyribulose 5-phosphate → H2O + CO2 + Indoleglycerol phosphate  (cytosol)

15. Chorismate pyruvate-lyase (amino-accepting), EC 4.1.3.27
   L-Glutamine + Chorismate → Pyruvate + L-Glutamate + H+ + Anthranilate  (cytosol)

16. Chorismate pyruvatemutase, EC 5.4.99.5
   Chorismate → Prephenate  (cytosol)

17. Prephenate hydro-lyase (decarboxylating), EC 4.2.1.51, 4.2.1.91
   H+ + Prephenate → H2O + CO2 + Phenylpyruvate  (cytosol)

18. Prephenate:NAD+ oxidoreductase(decarboxylating), EC 1.3.1.12, 1.3.1.43, 1.3.1.52
   NAD + Prephenate → NADH + CO2 + p-hydroxyphenylpyruvate  (cytosol)